Reactions with no subsystem in Syntrophobotulus glycolicus (strain DSM 8271 / FlGlyR) (part 2 of 4)
Subsystem of Path2Models BMID000000141320, a genome-scale metabolic model of Syntrophobotulus glycolicus (strain DSM 8271 / FlGlyR). It holds 597 reactions and 414 genes.

- H(+) + a myristoyl-[acp] + malonyl-CoA ⇌ CoA + CO(2) + a 3-oxo-palmitoyl-[acp] in the intracellular. MNXR63797_i (EC 2.3.1.41), encoded by MetaCyc_GHJ4_1183_MONOMER or MetaCyc_GHJ4_3095_MONOMER or MetaCyc_GHJ4_3100_MONOMER.
- H(+) + NADPH + a 3-oxo-palmitoyl-[acp] ⇌ an (R)-3-hydroxypalmitoyl-[acp] + NADP(+) in the intracellular. MNXR23882_i (EC 1.1.1.100), no gene assigned.
- H2O + a trans hexadecenoyl-[acp] ⇌ an (R)-3-hydroxypalmitoyl-[acp] in the intracellular. MNXR20008_i (EC 4.2.1.59), no gene assigned.
- H(+) + a 3-oxo-pimelyl-[acp] methyl ester + NADPH ⇌ a 3R-hydroxypimelyl-[acp] methyl ester + NADP(+) in the intracellular. MNXR21510_i (EC 1.1.1.100), no gene assigned.
- H(+) + a cis,cis-delta7,19-3-oxo-C38:2-[acp] + NADPH ⇌ a cis,cis-delta7,19-3-hydroxyC38:2-[acp] + NADP(+) in the intracellular. MNXR64040_i (EC 1.1.1.100), encoded by MetaCyc_GHJ4_1587_MONOMER or MetaCyc_GHJ4_1743_MONOMER or MetaCyc_GHJ4_2050_MONOMER or MetaCyc_GHJ4_2619_MONOMER or MetaCyc_GHJ4_3096_MONOMER.
- H(+) + a cis,cis-delta21,39-3-oxo-C58:2-[acp] + NADPH ⇌ a cis,cis-delta21,39-3-hydroxyC58:2-[acp] + NADP(+) in the intracellular. MNXR64074_i (EC 1.1.1.100), encoded by MetaCyc_GHJ4_1587_MONOMER or MetaCyc_GHJ4_1743_MONOMER or MetaCyc_GHJ4_2050_MONOMER or MetaCyc_GHJ4_2619_MONOMER or MetaCyc_GHJ4_3096_MONOMER.
- H(+) + a cis,cis-delta11,29-3-oxo-C48:2-[acp] + NADPH ⇌ a cis,cis-delta11,29-3-hydroxy C48:2-[acp] + NADP(+) in the intracellular. MNXR64085_i (EC 1.1.1.100), encoded by MetaCyc_GHJ4_1587_MONOMER or MetaCyc_GHJ4_1743_MONOMER or MetaCyc_GHJ4_2050_MONOMER or MetaCyc_GHJ4_2619_MONOMER or MetaCyc_GHJ4_3096_MONOMER.
- H(+) + cobalt-precorrin-6A + NADPH ⇌ cobalt-precorrin-6B + NADP(+) in the intracellular. MNXR1262_i, encoded by MetaCyc_GHJ4_2952_MONOMER.
- H(+) + S-adenosyl-L-homocysteine + cobalt-precorrin-7 ⇌ S-adenosyl-L-methionine + cobalt-precorrin-6B in the intracellular. MNXR17541_i (EC 2.1.1.-), encoded by MetaCyc_GHJ4_2948_MONOMER.
- H(+) + S-adenosyl-L-homocysteine + ubiquinol-8 ⇌ S-adenosyl-L-methionine + 3-demethylubiquinol-8 in the intracellular. MNXR1632_i (EC 2.1.1.64), no gene assigned.
- S-adenosyl-L-homocysteine + a menaquinone ⇌ a demethylmenaquinone + S-adenosyl-L-methionine in the intracellular. MNXR52141_i (EC 2.1.1.-, 2.1.1.163), encoded by MetaCyc_GHJ4_2214_MONOMER.
- H(+) + menaquinol-10 + S-adenosyl-L-homocysteine ⇌ S-adenosyl-L-methionine + demethylmenaquinol-10 in the intracellular. MNXR23773_i (EC 2.1.1.163), encoded by MetaCyc_GHJ4_2214_MONOMER.
- H(+) + menaquinol-7 + S-adenosyl-L-homocysteine ⇌ S-adenosyl-L-methionine + demethylmenaquinol-7 in the intracellular. MNXR62488_i (EC 2.1.1.163), encoded by MetaCyc_GHJ4_2214_MONOMER.
- H(+) + all-trans-Heptaprenyl diphosphate + 1,4-dihydroxy-2-naphthoate ⇌ diphosphate(3-) + CO(2) + demethylmenaquinol-7 in the intracellular. MNXR63708_i (EC 2.5.1.74), no gene assigned.
- H(+) + an octanoyl-[acp] + malonyl-CoA ⇌ CoA + CO(2) + a 3-oxo-decanoyl-[acp] in the intracellular. MNXR63794_i (EC 2.3.1.41), encoded by MetaCyc_GHJ4_1183_MONOMER or MetaCyc_GHJ4_3095_MONOMER or MetaCyc_GHJ4_3100_MONOMER.
- CO(2) + a 3-oxo-decanoyl-[acp] + holo-[acyl-carrier protein] ⇌ an octanoyl-[acp] + a malonyl-[acp] in the intracellular. MNXR37882_i (EC 2.3.1.41), no gene assigned.
- H(+) + NADH(2-) + a trans oct-2-enoyl-[acp] ⇌ an octanoyl-[acp] + NAD(+) in the intracellular. MNXR23950_i (EC 1.3.1.9), no gene assigned.
- H2O + octanal + NAD(+) ⇌ 2 H(+) + NADH(2-) + octanoate in the intracellular. MNXR20704_i (EC 1.2.1.3), encoded by MetaCyc_GHJ4_1163_MONOMER.
- H(+) + NADH(2-) + 2-methylbutanal ⇌ 2-methylbutan-1-ol + NAD(+) in the intracellular. MNXR22908_i (EC 1.1.1.1), encoded by MetaCyc_GHJ4_1401_MONOMER or MetaCyc_GHJ4_1661_MONOMER or MetaCyc_GHJ4_2791_MONOMER.
- H(+) + NADH(2-) + (5-hydroxyindol-3-yl)acetaldehyde ⇌ NAD(+) + 5-hydroxytryptophol in the intracellular. MNXR21032_i (EC 1.1.1.1), encoded by MetaCyc_GHJ4_1401_MONOMER or MetaCyc_GHJ4_1661_MONOMER or MetaCyc_GHJ4_2791_MONOMER.
- H(+) + NADH(2-) + dipicolinate ⇌ NAD(+) + (S)-2,3-dihydrodipicolinate in the intracellular. MNXR22664_i, encoded by MetaCyc_GHJ4_2292_MONOMER.
- H(+) + NADH(2-) + isobutyraldehyde ⇌ isobutanol + NAD(+) in the intracellular. MNXR22890_i (EC 1.1.1.1), encoded by MetaCyc_GHJ4_1401_MONOMER or MetaCyc_GHJ4_1661_MONOMER or MetaCyc_GHJ4_2791_MONOMER.
- H(+) + NADH(2-) + 3-indoleglycolaldehyde ⇌ NAD(+) + indole-3-glycol in the intracellular. MNXR22689_i (EC 1.1.1.1), encoded by MetaCyc_GHJ4_1401_MONOMER or MetaCyc_GHJ4_1661_MONOMER or MetaCyc_GHJ4_2791_MONOMER.
- H(+) + NADH(2-) + 3-methylbutanal ⇌ isoamylol + NAD(+) in the intracellular. 3-Methylbutanol:NAD(P) oxidoreductase (EC 1.1.1.1, 1.1.1.265), encoded by MetaCyc_GHJ4_1401_MONOMER or MetaCyc_GHJ4_1661_MONOMER or MetaCyc_GHJ4_2791_MONOMER.
- phytol + NAD(+) ⇌ phytenal: C20H38O + NADH(2-) + H(+) in the intracellular. RXN66-478, no gene assigned.
- H(+) + NADH(2-) + ketone ⇌ a secondary alcohol + NAD(+) in the intracellular. Secondary_alcohol:NAD+ oxidoreductase (EC 1.1.1.1, 1.1.1.-), encoded by MetaCyc_GHJ4_1401_MONOMER or MetaCyc_GHJ4_1661_MONOMER or MetaCyc_GHJ4_2791_MONOMER.
- H(+) + NADH(2-) + a trans hexadecenoyl-[acp] ⇌ a palmitoyl-[acp] + NAD(+) in the intracellular. MNXR23954_i (EC 1.3.1.9), no gene assigned.
- H2O + a palmitoyl-[acp] ⇌ H(+) + palmitate + holo-[acyl-carrier protein] in the intracellular. MNXR37887_i (EC 3.1.2.14), no gene assigned.
- a cis-delta11-C30:1-[acp] + a malonyl-[acp] ⇌ a cis-delta13-3-oxo-C32:1-[acp] + CO(2) + holo-[acyl-carrier protein] in the intracellular. MNXR64034_i (EC 2.3.1.41), encoded by MetaCyc_GHJ4_1183_MONOMER or MetaCyc_GHJ4_3095_MONOMER or MetaCyc_GHJ4_3100_MONOMER.
- a cis-delta13-C32:1-[acp] + a malonyl-[acp] ⇌ a cis-delta15-3-oxo-C34:1-[acp] + CO(2) + holo-[acyl-carrier protein] in the intracellular. MNXR64047_i (EC 2.3.1.41), encoded by MetaCyc_GHJ4_1183_MONOMER or MetaCyc_GHJ4_3095_MONOMER or MetaCyc_GHJ4_3100_MONOMER.
- a cis-docos-3-enoyl-[acp] + a malonyl-[acp] ⇌ a cis-delta5-3-oxo-C24:1-[acp] + CO(2) + holo-[acyl-carrier protein] in the intracellular. MNXR64038_i (EC 2.3.1.41), encoded by MetaCyc_GHJ4_1183_MONOMER or MetaCyc_GHJ4_3095_MONOMER or MetaCyc_GHJ4_3100_MONOMER.
- CO(2) + a 3-oxoacyl-[acp] + holo-[acyl-carrier protein] ⇌ a 2,3,4-saturated fatty acyl-[acp] + a malonyl-[acp] in the intracellular. MNXR36837_i (EC 2.3.1.41), encoded by MetaCyc_GHJ4_1183_MONOMER or MetaCyc_GHJ4_3095_MONOMER or MetaCyc_GHJ4_3100_MONOMER.
- H(+) + NADH(2-) + a trans-2-enoyl-[acyl-carrier protein] ⇌ a 2,3,4-saturated fatty acyl-[acp] + NAD(+) in the intracellular. MNXR20330_i (EC 1.3.1.9), no gene assigned.
- H(+) + a trans-2-enoyl-[acyl-carrier protein] + NADPH ⇌ NADP(+) + a 2,3,4-saturated fatty acyl-[acp] in the intracellular. MNXR20331_i (EC 1.3.1.10), no gene assigned.
- a 1,2-diacylglycerol-3-phosphate + holo-[acyl-carrier protein] ⇌ 1-acyl-sn-glycerol 3-phosphate + a 2,3,4-saturated fatty acyl-[acp] in the intracellular. MNXR63931_i (EC 2.3.1.51), no gene assigned.
- 1-acyl-sn-glycerol 3-phosphate + phosphate ⇌ acyl monophosphate + sn-glycerol 3-phosphate(2-) in the intracellular. MNXR37894_i (EC 2.3.1.-), encoded by MetaCyc_GHJ4_1722_MONOMER.
- phosphate + acyl-[acyl-carrier protein] ⇌ acyl monophosphate + holo-[acyl-carrier protein] in the intracellular. MNXR63780_i, no gene assigned.
- CO(2) + a 3-oxo-myristoyl-[acp] + holo-[acyl-carrier protein] ⇌ a dodecanoyl-[acp] + a malonyl-[acp] in the intracellular. MNXR37884_i (EC 2.3.1.41), no gene assigned.
- CO(2) + a 3-oxo-octanoyl-[acp] + holo-[acyl-carrier protein] ⇌ a malonyl-[acp] + a hexanoyl-[acp] in the intracellular. MNXR37881_i (EC 2.3.1.41), no gene assigned.
- CoA + CO(2) + a 3-oxo-behenoyl-[acp] ⇌ icosanoyl-CoA(4-) + a malonyl-[acp] in the intracellular. MNXR24531_i (EC 2.3.1.41), encoded by MetaCyc_GHJ4_1183_MONOMER or MetaCyc_GHJ4_3095_MONOMER or MetaCyc_GHJ4_3100_MONOMER.
- CO(2) + a 3-oxoacyl-[acp] + holo-[acyl-carrier protein] ⇌ a malonyl-[acp] + acyl-[acyl-carrier protein] in the intracellular. MNXR61508_i (EC 2.3.1.41), encoded by MetaCyc_GHJ4_1183_MONOMER or MetaCyc_GHJ4_3095_MONOMER or MetaCyc_GHJ4_3100_MONOMER.
- CO(2) + an acetoacetyl-[acp] + holo-[acyl-carrier protein] ⇌ acetyl-[acyl-carrier protein] + a malonyl-[acp] in the intracellular. MNXR47463_i (EC 2.3.1.41), no gene assigned.
- CO(2) + a 3-oxo-dodecanoyl-[acp] + holo-[acyl-carrier protein] ⇌ a decanoyl-[acp] + a malonyl-[acp] in the intracellular. MNXR37883_i (EC 2.3.1.41), no gene assigned.
- H(+) + NADH(2-) + a trans-Δ2-decenoyl-[acp] ⇌ a decanoyl-[acp] + NAD(+) in the intracellular. MNXR23951_i (EC 1.3.1.9), no gene assigned.
- H(+) + a decanoyl-[acp] + malonyl-CoA ⇌ CoA + CO(2) + a 3-oxo-dodecanoyl-[acp] in the intracellular. MNXR63795_i (EC 2.3.1.41), encoded by MetaCyc_GHJ4_1183_MONOMER or MetaCyc_GHJ4_3095_MONOMER or MetaCyc_GHJ4_3100_MONOMER.
- H(+) + a hexanoyl-[acp] + malonyl-CoA ⇌ CoA + CO(2) + a 3-oxo-octanoyl-[acp] in the intracellular. MNXR63793_i (EC 2.3.1.41), encoded by MetaCyc_GHJ4_1183_MONOMER or MetaCyc_GHJ4_3095_MONOMER or MetaCyc_GHJ4_3100_MONOMER.
- H(+) + a dodecanoyl-[acp] + malonyl-CoA ⇌ CoA + CO(2) + a 3-oxo-myristoyl-[acp] in the intracellular. MNXR63796_i (EC 2.3.1.41), encoded by MetaCyc_GHJ4_1183_MONOMER or MetaCyc_GHJ4_3095_MONOMER or MetaCyc_GHJ4_3100_MONOMER.
- H(+) + a butyryl-[acp] + malonyl-CoA ⇌ CoA + CO(2) + a 3-oxo-hexanoyl-[acp] in the intracellular. MNXR63792_i (EC 2.3.1.41), encoded by MetaCyc_GHJ4_1183_MONOMER or MetaCyc_GHJ4_3095_MONOMER or MetaCyc_GHJ4_3100_MONOMER.
- CO(2) + a 3-oxo-hexanoyl-[acp] + holo-[acyl-carrier protein] ⇌ a butyryl-[acp] + a malonyl-[acp] in the intracellular. MNXR37880_i (EC 2.3.1.41), no gene assigned.
- H(+) + NADH(2-) + a crotonyl-[acp] ⇌ a butyryl-[acp] + NAD(+) in the intracellular. MNXR23948_i (EC 1.3.1.9), no gene assigned.
- H(+) + NADH(2-) + 3-methylthiopropanal ⇌ 3-methylthiopropanol + NAD(+) in the intracellular. MNXR22914_i (EC 1.1.1.1), encoded by MetaCyc_GHJ4_1401_MONOMER or MetaCyc_GHJ4_1661_MONOMER or MetaCyc_GHJ4_2791_MONOMER.
- H(+) + NADH(2-) + a trans tetradec-2-enoyl-[acp] ⇌ a myristoyl-[acp] + NAD(+) in the intracellular. MNXR23953_i (EC 1.3.1.9), no gene assigned.
- H(+) + NADH(2-) + a trans dodec-2-enoyl-[acp] ⇌ a dodecanoyl-[acp] + NAD(+) in the intracellular. MNXR23952_i (EC 1.3.1.9), no gene assigned.
- H(+) + NADH(2-) + 3-methoxy-4-hydroxyphenylglycolaldehyde ⇌ 3-methoxy-4-hydroxyphenylglycol + NAD(+) in the intracellular. MNXR21100_i (EC 1.1.1.1), encoded by MetaCyc_GHJ4_1401_MONOMER or MetaCyc_GHJ4_1661_MONOMER or MetaCyc_GHJ4_2791_MONOMER.
- H(+) + NADH(2-) + a trans hex-2-enoyl-[acp] ⇌ a hexanoyl-[acp] + NAD(+) in the intracellular. MNXR23949_i (EC 1.3.1.9), no gene assigned.
- phytenal: C20H38O + NAD(+) + H2O ⇌ phytenate: C20H37O2 + NADH(2-) + 2 H(+) in the intracellular. RXN66-479, no gene assigned.
- H(+) + NADH(2-) + an [apo BCAA dehydrogenase E2 protein] N6-lipoyl-L-lysine ⇌ an [apo BCAA dehydrogenase E2 protein] N6-dihydrolipoyl-L-lysine + NAD(+) in the intracellular. MNXR22918_i (EC 1.8.1.4), no gene assigned.
- isobutyryl-CoA + an [apo BCAA dehydrogenase E2 protein] N6-dihydrolipoyl-L-lysine ⇌ an [apo BCAA dehydrogenase E2 protein] N6-S-[2-methylpropanoyl]dihydrolipoyl-L-lysine + CoA in the intracellular. MNXR19382_i (EC 2.3.1.168), no gene assigned.
- H(+) + 3-methyl-2-oxobutanoate + an [apo BCAA dehydrogenase E2 protein] N6-lipoyl-L-lysine ⇌ an [apo BCAA dehydrogenase E2 protein] N6-S-[2-methylpropanoyl]dihydrolipoyl-L-lysine + CO(2) in the intracellular. MNXR61463_i (EC 1.2.4.4), no gene assigned.
- a cis-delta19-C38:1-[acp] + a malonyl-[acp] ⇌ a cis-delta21-3-oxo-C40:1-[acp] + CO(2) + holo-[acyl-carrier protein] in the intracellular. MNXR64018_i (EC 2.3.1.41), no gene assigned.
- H(+) + a cis-delta21-3-oxo-C40:1-[acp] + NADPH ⇌ a cis-delta21-3-hydroxyC40:1-[acp] + NADP(+) in the intracellular. MNXR64043_i (EC 1.1.1.100), no gene assigned.
- H(+) + a 3-oxo-cis-Δ7-tetradecenoyl-[acp] + NADPH ⇌ a 3R-hydroxy cis Δ7-tetradecenoyl-[acp] + NADP(+) in the intracellular. MNXR20965_i (EC 1.1.1.100), encoded by MetaCyc_GHJ4_1587_MONOMER or MetaCyc_GHJ4_1743_MONOMER or MetaCyc_GHJ4_2050_MONOMER or MetaCyc_GHJ4_2619_MONOMER or MetaCyc_GHJ4_3096_MONOMER.
- a 3R-hydroxy cis Δ7-tetradecenoyl-[acp] ⇌ a trans-Δ3-cis-Δ7-tetradecenoyl-[acp] + H2O in the intracellular. MNXR20966_i (EC 4.2.1.59), no gene assigned.
- H(+) + a 3-oxo-cis-vaccenoyl-[acp] + NADPH ⇌ a (R)-3-hydroxy-cis-vaccenoyl-[acp] + NADP(+) in the intracellular. MNXR23892_i (EC 1.1.1.100), no gene assigned.
- a (R)-3-hydroxy-cis-vaccenoyl-[acp] ⇌ a cis-vaccen-2-enoyl-[acp] + H2O in the intracellular. MNXR23893_i (EC 4.2.1.59), no gene assigned.
- H(+) + a cis,cis-delta13,25-3-oxo-C44:2-[acp] + NADPH ⇌ a cis,cis-delta13,25-3-hydroxyC44:2-[acp] + NADP(+) in the intracellular. MNXR64031_i (EC 1.1.1.100), encoded by MetaCyc_GHJ4_1587_MONOMER or MetaCyc_GHJ4_1743_MONOMER or MetaCyc_GHJ4_2050_MONOMER or MetaCyc_GHJ4_2619_MONOMER or MetaCyc_GHJ4_3096_MONOMER.
- H(+) + a cis-delta11-3-oxo-C30:1-[acp] + NADPH ⇌ a cis-delta11-3-hydroxyC30:1-[acp] + NADP(+) in the intracellular. MNXR64021_i (EC 1.1.1.100), no gene assigned.
- H(+) + a cis-delta9-3-oxo-C28:1-[acp] + NADPH ⇌ a cis-delta9-3-hydroxyC28:1-[acp] + NADP(+) in the intracellular. MNXR64035_i (EC 1.1.1.100), no gene assigned.
- H(+) + a cis,cis-delta17,29-3-oxo-C48:2-[acp] + NADPH ⇌ a cis,cis-delta17,29-3-hydroxyC48:2-[acp] + NADP(+) in the intracellular. MNXR64079_i (EC 1.1.1.100), encoded by MetaCyc_GHJ4_1587_MONOMER or MetaCyc_GHJ4_1743_MONOMER or MetaCyc_GHJ4_2050_MONOMER or MetaCyc_GHJ4_2619_MONOMER or MetaCyc_GHJ4_3096_MONOMER.
- a (1'-hydroxy-3',5'-dioxo-2'-(3''-oxobutanoyl)cyclohexyl)-3,5-dioxohexanethioate-[PKS-acp] + NADPH ⇌ a (1',5'-dihydroxy-3'-oxo-2'-(3''-oxobutanoyl)cyclohexyl)-3,5-dioxohexanethioate-[PKS-acp] + NADP(+) in the intracellular. MNXR24381_i (EC 1.3.1.-), encoded by MetaCyc_GHJ4_155_MONOMER or MetaCyc_GHJ4_1975_MONOMER or MetaCyc_GHJ4_2011_MONOMER.
- glycolaldehyde + H(+) + NADPH ⇌ ethylene glycol + NADP(+) in the intracellular. RXN-14023, encoded by MetaCyc_GHJ4_1163_MONOMER or MetaCyc_GHJ4_3378_MONOMER.
- H(+) + aldehyde + NADPH ⇌ NADP(+) + a primary alcohol in the intracellular. primary_alcohol:NADP+ oxidoreductase (EC 1.1.1.2, 1.1.1.71), encoded by MetaCyc_GHJ4_3378_MONOMER.
- a primary alcohol + phosphate ⇌ phosphate monoester (0) + H2O in the intracellular. phosphate-monoester phosphohydrolase (EC 3.1.3.1, 3.1.3.2), encoded by MetaCyc_GHJ4_1917_MONOMER or MetaCyc_GHJ4_301_MONOMER.
- H2O + NAD(+) + a primary alcohol ⇌ H(+) + NADH(2-) + alkyl hydroperoxide in the intracellular. MNXR62107_i (EC 1.8.1.-), encoded by MetaCyc_GHJ4_3111_MONOMER.
- [protein]-disulfide + H2O + a primary alcohol ⇌ alkyl hydroperoxide + 2 peptidyl-cysteine in the intracellular. MNXR61450_i (EC 1.11.1.15), encoded by MetaCyc_GHJ4_1425_MONOMER or MetaCyc_GHJ4_1518_MONOMER.
- thioredoxin + alkyl hydroperoxide ⇌ thioredoxin disulfide + H2O + a primary alcohol in the intracellular. MNXR63926_i (EC 1.11.1.15), encoded by MetaCyc_GHJ4_1425_MONOMER or MetaCyc_GHJ4_1518_MONOMER.
- H(+) + thioredoxin + trioxidosulfanidosulfate(1-) + O-acetyl-L-serine zwitterion ⇌ thioredoxin disulfide + acetate + L-cysteine zwitterion + HSO(3)(-) in the intracellular. O3-acetyl-L-serine:thiosulfate 2-amino-2-carboxyethyltransferase (reducing, L-cysteine-forming) (EC 2.5.1.47, 2.5.1.49, 4.2.99.8), encoded by Sgly_2733 or Sgly_2734 or Sgly_2790 or Sgly_0513 or Sgly_0909 or Sgly_1434 or Sgly_1438 or Sgly_2863.
- citrate ⇌ acetate + oxaloacetate in the intracellular. citrate oxaloacetate-lyase (forming acetate from the pro-S carboxymethyl group of citrate) (EC 4.1.3.6), encoded by Sgly_2191 or Sgly_3229 or Sgly_3230 or Sgly_3231 or Sgly_0702 or MetaCyc_GHJ4_3295_MONOMER.
- 2 H(+) + acetate + L-selenocysteine zwitterion ⇌ H(+) + O-acetyl-L-serine zwitterion + hydrogen selenide in the intracellular. O3-Acetyl-L-serine acetate-lyase (adding hydrogen sulfide) (EC 2.5.1.47), encoded by MetaCyc_GHJ4_539_MONOMER or MetaCyc_GHJ4_2796_MONOMER or MetaCyc_GHJ4_2797_MONOMER or MetaCyc_GHJ4_2805_MONOMER or MetaCyc_GHJ4_2847_MONOMER or MetaCyc_GHJ4_2853_MONOMER.
- H(+) + NADPH + glutathioselenol(1-) ⇌ NADP(+) + glutathione + hydrogen selenide in the intracellular. MNXR62703_i, no gene assigned.
- hypoglycin A + glutathione ⇌ hypoglycin B + L-cysteinylglycine in the intracellular. MNXR23659_i (EC 2.3.2.2), encoded by MetaCyc_GHJ4_1138_MONOMER or MetaCyc_GHJ4_1870_MONOMER.
- H(+) + NADPH + selenodiglutathione(2-) ⇌ H(+) + NADP(+) + glutathione + glutathioselenol(1-) in the intracellular. MNXR62701_i, no gene assigned.
- 3 H(+) + selenous acid + AMP + glutathione disulfide(2-) ⇌ 2 H(+) + adenosine 5'-phosphoselenate + 2 glutathione in the intracellular. MNXR62674_i (EC 1.8.4.9), no gene assigned.
- H(+) + oxalatosuccinate(3-) + NADPH ⇌ D-threo-isocitrate(3-) + NADP(+) in the intracellular. MNXR5632_i (EC 1.1.1.-, 1.1.1.42), encoded by MetaCyc_GHJ4_1619_MONOMER.
- H2O + cis-aconitate(3-) ⇌ D-threo-isocitrate(3-) in the intracellular. MNXR444_i (EC 4.2.1.3), encoded by MetaCyc_GHJ4_1765_MONOMER.
- citrate ⇌ D-threo-isocitrate(3-) in the intracellular. RXN-14047, encoded by MetaCyc_GHJ4_1765_MONOMER.
- D-threo-isocitrate(3-) + NADP(+) ⇌ CO(2) + 2-oxoglutarate + NADPH in the intracellular. MNXR3069_i (EC 1.1.1.42), encoded by MetaCyc_GHJ4_1619_MONOMER.
- 2-oxoglutarate + aromatic amino acid ⇌ L-glutamate + an aromatic oxo-acid in the intracellular. MNXR61606_i (EC 2.6.1.57), encoded by MetaCyc_GHJ4_1341_MONOMER.
- ATP + an N10-formyl-tetrahydrofolate + L-glutamate ⇌ ADP + an N10-formyl-tetrahydrofolate + phosphate in the intracellular. MNXR37110_i (EC 6.3.2.17), encoded by MetaCyc_GHJ4_2537_MONOMER.
- ADP + an N10-formyl-tetrahydrofolate + phosphate ⇌ a tetrahydrofolate-glutamate + ATP + formate in the intracellular. MNXR22734_i (EC 6.3.4.3), encoded by MetaCyc_GHJ4_221_MONOMER.
- formate + oxalyl-CoA(5-) ⇌ oxalate(2-) + formyl-CoA in the intracellular. MNXR63855_i (EC 2.8.3.16), encoded by MetaCyc_GHJ4_1153_MONOMER.
- H(+) + oxalyl-CoA(5-) ⇌ CO(2) + formyl-CoA in the intracellular. MNXR62057_i (EC 4.1.1.8), encoded by MetaCyc_GHJ4_3156_MONOMER.
- a cis-delta7-C26:1-[acp] + a malonyl-[acp] ⇌ a cis-delta9-3-oxo-C28:1-[acp] + CO(2) + holo-[acyl-carrier protein] in the intracellular. MNXR64033_i (EC 2.3.1.41), no gene assigned.
- H(+) + holo-[acyl-carrier protein] + malonyl-CoA ⇌ CoA + a malonyl-[acp] in the intracellular. MNXR62017_i (EC 2.3.1.39), encoded by MetaCyc_GHJ4_3097_MONOMER.
- a 3-oxo-glutaryl-[acp] methyl ester + CoA + CO(2) ⇌ a malonyl-[acp] + malonyl-CoA methyl ester in the intracellular. MNXR62388_i (EC 2.3.1.180), no gene assigned.
- a cis-Δ3-decenoyl-[acp] + a malonyl-[acp] ⇌ a 3-oxo-cis-Δ5-dodecenoyl-[acp] + CO(2) + holo-[acyl-carrier protein] in the intracellular. MNXR37931_i, no gene assigned.
- H2O + a stearoyl-[acp] ⇌ H(+) + stearate + holo-[acyl-carrier protein] in the intracellular. MNXR63775_i (EC 3.1.2.14), no gene assigned.
- a 3-oxo-petroslinoyl-[acp] + CO(2) + holo-[acyl-carrier protein] ⇌ a Δ4-hexadecenoyl-[acp] + a malonyl-[acp] in the intracellular. MNXR37790_i, no gene assigned.
- a 1,2-diacylglycerol-3-phosphate + holo-[acyl-carrier protein] ⇌ 1-acyl-sn-glycerol 3-phosphate + acyl-[acyl-carrier protein] in the intracellular. acyl-ACP:1-acyl-sn-glycerol-3-phosphate 2-O-acyltransferase (EC 2.3.1.51), encoded by MetaCyc_GHJ4_2444_MONOMER.
- 1-palmitoyl-sn-glycerol 3-phosphate + a palmitoyl-[acp] ⇌ dipalmitoyl phosphatidate + holo-[acyl-carrier protein] in the intracellular. MNXR38007_i (EC 2.3.1.51), no gene assigned.
- 2 H(+) + urea-1-carboxylate + ADP + phosphate ⇌ urea + CO(2) + H2O + ATP in the intracellular. MNXR11510_i (EC 6.3.4.6), encoded by MetaCyc_GHJ4_832_MONOMER.
- H(+) + 4-hydroxyphenylacetate ⇌ CO(2) + 4-methylphenol in the intracellular. 4-hydroxyphenylacetate carboxy-lyase (EC 4.1.1.83), encoded by MetaCyc_GHJ4_2595_MONOMER or MetaCyc_GHJ4_2594_MONOMER or MetaCyc_GHJ4_2596_MONOMER.
- CoA + 3-methyl-2-oxobutanoate + NAD(+) ⇌ NADH(2-) + CO(2) + isobutyryl-CoA in the intracellular. 3-methyl-2-oxobutanoate:NAD+ oxidoreductase (CoA-mehtylpropanoylating) (EC 1.2.1.25), encoded by MetaCyc_GHJ4_2581_MONOMER.
- H(+) + 3-methyl-2-oxobutanoate ⇌ CO(2) + isobutyraldehyde in the intracellular. MNXR22886_i (EC 4.1.1.72), encoded by MetaCyc_GHJ4_2195_MONOMER.
- glycine + a [glycine-cleavage complex H protein] N6-lipoyl-L-lysine ⇌ a [glycine-cleavage complex H protein] N6-aminomethyldihydrolipoyl-L-lysine + CO(2) in the intracellular. MNXR20389_i (EC 1.4.4.2), no gene assigned.
- a [glycine-cleavage complex H protein] N6-aminomethyldihydrolipoyl-L-lysine + (6S)-5,6,7,8-tetrahydrofolate ⇌ a [glycine-cleavage complex H protein] N6-dihydrolipoyl-L-lysine + NH4(+) + (6R)-5,10-methylenetetrahydrofolate in the intracellular. MNXR20390_i (EC 2.1.2.10), no gene assigned.
- H(+) + NADH(2-) + a [glycine-cleavage complex H protein] N6-lipoyl-L-lysine ⇌ a [glycine-cleavage complex H protein] N6-dihydrolipoyl-L-lysine + NAD(+) in the intracellular. MNXR23378_i (EC 1.8.1.4), no gene assigned.
- H(+) + NADH(2-) + bicarbonate + propanoyl-CoA ⇌ CoA + H2O + NAD(+) + (S)-methylmalonate semialdehyde in the intracellular. MNXR62331_i (EC 1.2.1.27), no gene assigned.
- (R)-methylmalonate-semialdehyde ⇌ (S)-methylmalonate semialdehyde in the intracellular. RXN-14056, no gene assigned.
- DNA + NAD(+) + (deoxynucleotides)(m) ⇌ AMP + beta-nicotinamide D-ribonucleotide + (deoxynucleotides)(m) in the intracellular. MNXR61938_i (EC 6.5.1.2), encoded by MetaCyc_GHJ4_746_MONOMER.
- 3 H(+) + 2 NADH(2-) + L-histidine zwitterion ⇌ L-histidinol(1+) + H2O + 2 NAD(+) in the intracellular. L-Histidinol:NAD+ oxidoreductase (EC 1.1.1.23), encoded by MetaCyc_GHJ4_737_MONOMER.
- H(+) + NADH(2-) + a trans-octadec-2-enoyl-[acp] ⇌ a stearoyl-[acp] + NAD(+) in the intracellular. MNXR23934_i (EC 1.3.1.9), no gene assigned.
- H2O + NAD(+) + precorrin-3B ⇌ H(+) + NADH(2-) + precorrin-3A(7-) + dioxygen in the intracellular. MNXR37261_i (EC 1.14.13.83), no gene assigned.
- H(+) + NADH(2-) + FMNH2 + dioxygen ⇌ 5,6-dimethylbenzimidazole + D-erythrose 4-phosphate(2-) + unknown + NAD(+) in the intracellular. MNXR23444_i (EC 1.14.99.40), no gene assigned.
- inosine + chorismate(2-) + unknown ⇌ futalosine in the intracellular. MNXR20946_i, encoded by MetaCyc_GHJ4_2920_MONOMER.
- cyclic dehypoxanthinylfutalosinate ⇌ unknown + 1,4-dihydroxy-6-naphthoate in the intracellular. MNXR20947_i, encoded by MetaCyc_GHJ4_3233_MONOMER.
- H(+) + 1,4-dihydroxy-6-naphthoate + all-trans-Octaprenyl diphosphate ⇌ diphosphate(3-) + CO(2) + 2-demethylmenaquinol-8 in the intracellular. MNXR62185_i (EC 2.5.1.-), no gene assigned.
- H(+) + S-adenosyl-L-homocysteine + menaquinol-8 ⇌ S-adenosyl-L-methionine + 2-demethylmenaquinol-8 in the intracellular. MNXR710_i (EC 2.1.1.163), encoded by MetaCyc_GHJ4_2214_MONOMER.
- H(+) + menaquinol-9 + S-adenosyl-L-homocysteine ⇌ S-adenosyl-L-methionine + demethylmenaquinol-9 in the intracellular. MNXR23702_i (EC 2.1.1.163), encoded by MetaCyc_GHJ4_2214_MONOMER.
- H(+) + menaquinol-11 + S-adenosyl-L-homocysteine ⇌ S-adenosyl-L-methionine + demethylmenaquinol-11 in the intracellular. MNXR23774_i (EC 2.1.1.163), encoded by MetaCyc_GHJ4_2214_MONOMER.
- H(+) + menaquinol-13 + S-adenosyl-L-homocysteine ⇌ S-adenosyl-L-methionine + demethylmenaquinol-13 in the intracellular. MNXR23778_i (EC 2.1.1.163), encoded by MetaCyc_GHJ4_2214_MONOMER.
- H(+) + menaquinol-12 + S-adenosyl-L-homocysteine ⇌ S-adenosyl-L-methionine + demethylmenaquinol-12 in the intracellular. MNXR23775_i (EC 2.1.1.163), encoded by MetaCyc_GHJ4_2214_MONOMER.
- H(+) + menaquinone-7 + S-adenosyl-L-homocysteine ⇌ demethylmenaquinone-7 + S-adenosyl-L-methionine in the intracellular. MNXR23690_i (EC 2.1.1.163), no gene assigned.
- 2 H(+) + an epoxyqueuosine34 in tRNA + adenine + L-methionine zwitterion ⇌ a 7-aminomethyl-7-deazaguanosine34 in tRNA + S-adenosyl-L-methionine in the intracellular. MNXR24120_i (EC 2.4.99.17), encoded by MetaCyc_GHJ4_2150_MONOMER.
- 7-ammoniomethyl-7-deazaguanine + a guanine34 in tRNA ⇌ a 7-aminomethyl-7-deazaguanosine34 in tRNA + guanine in the intracellular. MNXR63854_i (EC 2.4.2.29), encoded by MetaCyc_GHJ4_2149_MONOMER.
- H(+) + queuine + a guanine34 in tRNA ⇌ guanine + queuosine at position 34 of a tRNA in the intracellular. MNXR62085_i (EC 2.4.2.29), encoded by MetaCyc_GHJ4_2149_MONOMER.
- an epoxyqueuosine34 in tRNA ⇌ queuosine at position 34 of a tRNA in the intracellular. MNXR49556_i, no gene assigned.
- H2O + guanosine ⇌ aldehydo-D-ribose + guanine in the intracellular. MNXR24172_i (EC 3.2.2.1), no gene assigned.
- H2O + cytidine ⇌ aldehydo-D-ribose + cytosine in the intracellular. MNXR5507_i (EC 3.2.2.-), no gene assigned.
- H(+) + ribose-1-arsenate + dihydrolipoate ⇌ lipoate + aldehydo-D-ribose + arsenite(1-) in the intracellular. MNXR22786_i, encoded by MetaCyc_GHJ4_1678_MONOMER.
- H2O + uridine ⇌ uracil + aldehydo-D-ribose in the intracellular. MNXR6175_i (EC 3.2.2.3), no gene assigned.
- beta-D-ribose ⇌ aldehydo-D-ribose in the intracellular. MNXR24255_i, no gene assigned.
- uracil + an AP(apurinic or apyrimidinic) site created by glycosylic bond cleavage ⇌ a DNA with uracil in the intracellular. MNXR24137_i (EC 3.2.2.27), encoded by MetaCyc_GHJ4_2027_MONOMER.
- H2O + arsenite(1-) + an oxidized glutaredoxin ⇌ a reduced glutaredoxin + arsenate(2-) in the intracellular. MNXR24028_i (EC 1.20.4.1), encoded by MetaCyc_GHJ4_1678_MONOMER.
- purine ribonucleoside + arsenate(2-) ⇌ ribose-1-arsenate + purine nucleobase in the intracellular. MNXR37677_i (EC 2.4.2.1), encoded by MetaCyc_GHJ4_1899_MONOMER.
- a purine 2'-deoxyribonucleoside: + phosphate ⇌ purine nucleobase + 2-deoxy-alpha-D-ribose 1-phosphate(2-) in the intracellular. RXN-14029, encoded by MetaCyc_GHJ4_1899_MONOMER.
- purine ribonucleoside + phosphate ⇌ alpha-D-ribose 1-phosphate(2-) + purine nucleobase in the intracellular. MNXR37237_i (EC 2.4.2.1), encoded by MetaCyc_GHJ4_1899_MONOMER.
- 2 H(+) + S-adenosyl-L-methionine + cobalt-precorrin-7 ⇌ CO(2) + S-adenosyl-L-homocysteine + cobalt-precorrin-8x in the intracellular. MNXR9219_i (EC 2.1.1.196), encoded by MetaCyc_GHJ4_2948_MONOMER.
- cobalt-precorrin-8x ⇌ cobyrinate in the intracellular. MNXR37818_i, encoded by MetaCyc_GHJ4_2942_MONOMER.
- 2 H2O + 2 ATP + 2 L-glutamine zwitterion + cobyrinate ⇌ 3 H(+) + 2 ADP + 2 L-glutamate + 2 phosphate + cob(II)yrinic acid a,c diamide(4-) in the intracellular. MNXR63614_i (EC 6.3.5.11), encoded by MetaCyc_GHJ4_1805_MONOMER or MetaCyc_GHJ4_2559_MONOMER or MetaCyc_GHJ4_2560_MONOMER.
- 3 H(+) + flavin mononucleotide + 2 cob(I)yrinate a,c-diamide ⇌ FMNH2 + 2 cob(II)yrinic acid a,c diamide(4-) in the intracellular. MNXR62101_i (EC 1.16.8.1), no gene assigned.
- a 5,10-methylene-tetrahydrofolate + ATP + L-glutamate ⇌ a 5,10-methylene-tetrahydrofolate + ADP + phosphate in the intracellular. MNXR37935_i (EC 6.3.2.17), encoded by MetaCyc_GHJ4_2537_MONOMER.
- a tetrahydrofolate-glutamate + ATP + L-glutamate ⇌ a tetrahydrofolate-glutamate + ADP + phosphate in the intracellular. MNXR37108_i (EC 6.3.2.17), encoded by MetaCyc_GHJ4_2537_MONOMER.
- L-glutamate + N-acetylglutaminylglutamine amide ⇌ L-glutamine zwitterion + N-acetylglutaminylglutamine in the intracellular. MNXR63001_i, encoded by MetaCyc_GHJ4_2909_MONOMER or MetaCyc_GHJ4_2992_MONOMER.
- H(+) + CoA + H2O + N-acetylglutaminylglutamine ⇌ acetyl-CoA(4-) + 2 L-glutamine zwitterion in the intracellular. MNXR63000_i, no gene assigned.
- CoA + a ribosomal protein-N-acetyl-L-alanine ⇌ acetyl-CoA(4-) + a ribosomal protein-L-alanine in the intracellular. MNXR19372_i (EC 2.3.1.128), encoded by MetaCyc_GHJ4_2753_MONOMER.
- CoA + acetoacetyl-CoA ⇌ 2 acetyl-CoA(4-) in the intracellular. MNXR61851_i (EC 2.3.1.9), no gene assigned.
- acetate + succinyl-CoA ⇌ acetyl-CoA(4-) + succinate(2-) in the intracellular. MNXR63622_i, no gene assigned.
- CoA + a [pyruvate dehydrogenase E2 protein] N6-S-acetyldihydrolipoyl-L-lysine ⇌ a [pyruvate dehydrogenase E2 protein] N6-dihydrolipoyl-L-lysine + acetyl-CoA(4-) in the intracellular. MNXR24111_i (EC 2.3.1.12), no gene assigned.
- H(+) + NADH(2-) + a [pyruvate dehydrogenase E2 protein] N6-lipoyl-L-lysine ⇌ a [pyruvate dehydrogenase E2 protein] N6-dihydrolipoyl-L-lysine + NAD(+) in the intracellular. MNXR24110_i (EC 1.8.1.4), no gene assigned.
- H(+) + NADH(2-) + acetoacetyl-CoA ⇌ (S)-3-hydroxybutanoyl-CoA(4-) + NAD(+) in the intracellular. MNXR62429_i (EC 1.1.1.35), no gene assigned.
- H(+) + NADH(2-) + D-tagaturonate ⇌ D-altronate + NAD(+) in the intracellular. MNXR4977_i (EC 1.1.1.58), no gene assigned.
- H2O + fluoroacetaldehyde + NAD(+) ⇌ 2 H(+) + NADH(2-) + fluoroacetate in the intracellular. fluoroacetaldehyde:NAD+ oxidoreductase (EC 1.2.1.69), no gene assigned.
- 2 H(+) + NADH(2-) + sirohydrochlorin ⇌ H(+) + precorrin-2(7-) + NAD(+) in the intracellular. MNXR61936_i (EC 1.3.1.76), encoded by MetaCyc_GHJ4_542_MONOMER.
- 4 H(+) + cobalt-precorrin-2 ⇌ precorrin-2(7-) + Co(2+) in the intracellular. MNXR63613_i (EC 4.99.1.3), encoded by MetaCyc_GHJ4_1363_MONOMER.
- H(+) + precorrin-3A(7-) + S-adenosyl-L-homocysteine ⇌ S-adenosyl-L-methionine + precorrin-2(7-) in the intracellular. MNXR4115_i (EC 2.1.1.130), encoded by MetaCyc_GHJ4_2956_MONOMER.
- S-adenosyl-L-homocysteine + precorrin-2(7-) ⇌ S-adenosyl-L-methionine + precorrin-1(8-) in the intracellular. MNXR6043_i (EC 2.1.1.107), encoded by MetaCyc_GHJ4_3176_MONOMER.
- H(+) + S-adenosyl-L-homocysteine + precorrin-1(8-) ⇌ S-adenosyl-L-methionine + uroporphyrinogen III(8-) in the intracellular. S-adenosyl-L-methionine:uroporphyrinogen-III C-methyltransferase (EC 2.1.1.107), encoded by MetaCyc_GHJ4_3176_MONOMER.
- H(+) + S-adenosyl-L-homocysteine + cobalt-precorrin-3 ⇌ S-adenosyl-L-methionine + cobalt-precorrin-2 in the intracellular. MNXR37815_i (EC 2.1.1.151), encoded by MetaCyc_GHJ4_2956_MONOMER.